Transport, Inner Membrane in an organism or community that the file does not name (part 2 of 3)
Subsystem of SRR9220558.asm1 (Gibbons-Lab/2021_microbiome_course_data), a genome-scale metabolic model of an organism or community that the file does not name. It holds 401 reactions and 326 genes.
The model file names no subsystems; reactions are grouped by the subsystem or pathway that their identifiers have in BiGG, VMH, KEGG or MetaCyc, so a group may be only a fragment of its pathway.

- D-Glucuronate [periplasm] + H+ [periplasm] => D-Glucuronate [cytosol] + H+ [cytosol]. D-glucuronate transport via proton symport, reversible (periplasm), encoded by k141_150_82 or k141_212_38 or (k141_145_20 and k141_145_22). Rhea 28955, 28956; MetaNetX MNXR100234.
- ATP [cytosol] + D-Glucose [periplasm] + H2O [cytosol] => ADP [cytosol] + D-Glucose [cytosol] + H+ [cytosol] + Phosphate [cytosol]. D-glucose transport via ABC system (periplasm) (EC 3.6.3.17), encoded by (k141_29_103 and k141_29_104) or (k141_95_101 and k141_95_102 and k141_95_103). MetaNetX MNXR100236.
- D-Glucose [periplasm] + H+ [periplasm] => D-Glucose [cytosol] + H+ [cytosol]. D-glucose transport in via proton symport (periplasm), encoded by k141_145_35. MetaNetX MNXR100238.
- ATP [cytosol] + L-Glutamine [periplasm] + H2O [cytosol] => ADP [cytosol] + L-Glutamine [cytosol] + H+ [cytosol] + Phosphate [cytosol]. L-glutamine transport via ABC system (periplasm) (EC 3.6.3.21), encoded by (k141_150_248 and k141_269_303) or (k141_272_5 and k141_272_6 and k141_272_7). Rhea 29895, 29896; MetaNetX MNXR100258.
- ATP [cytosol] + L-Glutamate [periplasm] + H2O [cytosol] => ADP [cytosol] + L-Glutamate [cytosol] + H+ [cytosol] + Phosphate [cytosol]. L-glutamate transport via ABC system (periplasm) (EC 3.6.3.21), encoded by (k141_150_245 and k141_150_246 and k141_150_247 and k141_150_248) or (k141_258_70 and k141_258_71 and k141_258_72 and k141_258_73). Rhea 29035, 29036; MetaNetX MNXR100299.
- 4-Aminobutanoate [cytosol] + L-Glutamate [periplasm] <=> 4-Aminobutanoate [periplasm] + L-Glutamate [cytosol]. 4-aminobutyrate/glutamate antiport (periplasm), encoded by k141_23_2. Rhea 28919, 28920; MetaNetX MNXR100276.
- 4-Aminobutanoate [periplasm] + H+ [periplasm] => 4-Aminobutanoate [cytosol] + H+ [cytosol]. 4-aminobutyrate transport in via proton symport (periplasm), encoded by k141_145_335. Rhea 28915, 28916; MetaNetX MNXR94994.
- L-Glutamate [periplasm] + H+ [periplasm] => L-Glutamate [cytosol] + H+ [cytosol]. L-glutamate transport via proton symport, reversible (periplasm), encoded by k141_101_72 or k141_145_20. MetaNetX MNXR100300.
- L-Glutamate [periplasm] + Sodium [periplasm] => L-Glutamate [cytosol] + Sodium [cytosol]. Na+/glutamate symport (periplasm), encoded by k141_121_4 or k141_145_20. Rhea 29031, 29032; MetaNetX MNXR100285.
- D-Glyceraldehyde [periplasm] <=> D-Glyceraldehyde [cytosol]. Glyceraldehyde facilitated diffusion (periplasm), encoded by k141_212_94. MetaNetX MNXR100311.
- ATP [cytosol] + Glycerol 2-phosphate [periplasm] + H2O [cytosol] => ADP [cytosol] + Glycerol 2-phosphate [cytosol] + H+ [cytosol] + Phosphate [cytosol]. Sn-Glycerol 2-phosphate transport via ABC system (periplasm), encoded by k141_29_101 and k141_29_102 and k141_29_103 and k141_29_104. Rhea 34759, 34760; MetaNetX MNXR100318.
- ATP [cytosol] + Glycerol 3-phosphate [periplasm] + H2O [cytosol] => ADP [cytosol] + Glycerol 3-phosphate [cytosol] + H+ [cytosol] + Phosphate [cytosol]. Sn-Glycerol 3-phosphate transport via ABC system (periplasm) (EC 3.6.3.20), encoded by k141_29_101 and k141_29_102 and k141_29_103 and k141_29_104. Rhea 21668, 21669; MetaNetX MNXR100320.
- Glycerol 3-phosphate [periplasm] + Phosphate [cytosol] => Glycerol 3-phosphate [cytosol] + Phosphate [periplasm]. Glycerol-3-phosphate : phosphate antiporter (periplasm), encoded by k141_95_9. Rhea 29015, 29016; MetaNetX MNXR100321.
- (R)-Glycerate [periplasm] + H+ [periplasm] => (R)-Glycerate [cytosol] + H+ [cytosol]. D-glycerate transport via proton symport, reversible (periplasm), encoded by k141_145_209 or k141_150_112. MetaNetX MNXR100322.
- Glycolate [periplasm] + H+ [periplasm] => Glycolate [cytosol] + H+ [cytosol]. Glycolate transport via proton symport, reversible (periplasm), encoded by k141_228_37 or k141_87_58. Rhea 29411, 29412; MetaNetX MNXR100334.
- Glycolate [periplasm] + Sodium [periplasm] => Glycolate [cytosol] + Sodium [cytosol]. Glycolate transport via sodium symport (periplasm), encoded by k141_101_62. MetaNetX MNXR100335.
- Glycerol [cytosol] <=> Glycerol [periplasm]. Glycerol transport via channel (periplasm), encoded by k141_212_94 (can also be spontaneous). Rhea 29675, 29676; MetaNetX MNXR100343.
- Guanine [periplasm] + H+ [periplasm] => Guanine [cytosol] + H+ [cytosol]. Guanine transport in via proton symport (periplasm), encoded by k141_121_3 or k141_142_6 or k141_145_98 or k141_146_49. MetaNetX MNXR100466.
- Guanine [periplasm] <=> Guanine [cytosol]. Guanine transport via diffusion (periplasm), encoded by k141_101_59 or k141_121_3 or k141_145_101. MetaNetX MNXR100465.
- H2O [periplasm] <=> H2O [cytosol]. H2O transport via diffusion (periplasm), encoded by k141_272_80 (can also be spontaneous). Rhea 29667, 29668; MetaNetX MNXR98641.
- Hydrogen [periplasm] <=> Hydrogen [cytosol]. Hydrogen transport diffusion (periplasm), encoded by (k141_189_192 and k141_216_95) (can also be spontaneous). MetaNetX MNXR100495.
- 3 Hydroxy 4 acetylthiobutanoic acid [periplasm] <=> 3 Hydroxy 4 acetylthiobutanoic acid [cytosol]. S 3 Hydroxyacetylthio acid transport diffusion C40   periplasm, no gene assigned.
- 3-hydroxycinnamic acid [periplasm] + H+ [periplasm] => 3-hydroxycinnamic acid [cytosol] + H+ [cytosol]. 3-hydroxycinnamic acid transport via proton symport, reversible (periplasm), encoded by k141_231_153. MetaNetX MNXR100570.
- H+ [periplasm] + Hexanoate (n-C6:0) [periplasm] => H+ [cytosol] + Hexanoate (n-C6:0) [cytosol]. Hexanoate transport via proton symport, reversible (periplasm), encoded by k141_95_28. MetaNetX MNXR100622.
- ATP [cytosol] + H2O [cytosol] + L-Histidine [periplasm] => ADP [cytosol] + H+ [cytosol] + L-Histidine [cytosol] + Phosphate [cytosol]. L-histidine transport via ABC system (periplasm) (EC 3.6.3.21), encoded by (k141_150_245 and k141_150_246 and k141_150_247 and k141_150_248) or (k141_189_166 and k141_189_167 and k141_189_168 and k141_189_169) or (k141_231_180 and k141_29_100 and k141_29_98 and k141_29_99). Rhea 29891, 29892; MetaNetX MNXR100644.
- H+ [periplasm] + L-Histidine [periplasm] => H+ [cytosol] + L-Histidine [cytosol]. L-histidine reversible transport via proton symport (periplasm), encoded by k141_240_89 or k141_29_80. Rhea 37047, 37048; MetaNetX MNXR100645.
- H+ [periplasm] + L-Homoserine [cytosol] => H+ [cytosol] + L-Homoserine [periplasm]. L-homoserineserine efflux via proton symport, encoded by k141_223_25 or k141_272_9. Rhea 29003, 29004; MetaNetX MNXR100676.
- 3-(3-hydroxy-phenyl)propionate [periplasm] + H+ [periplasm] => 3-(3-hydroxy-phenyl)propionate [cytosol] + H+ [cytosol]. 3-(3-hydroxyphenyl)propionate transport via proton symport, reversible (periplasm), encoded by k141_231_153. Rhea 28907, 28908; MetaNetX MNXR100696.
- H+ [periplasm] + Hypoxanthine [periplasm] => H+ [cytosol] + Hypoxanthine [cytosol]. Hypoxanthine transport in via proton symport (periplasm), encoded by k141_142_6 or k141_146_49. MetaNetX MNXR100748.
- Hypoxanthine [periplasm] <=> Hypoxanthine [cytosol]. Hypoxanthine transport (periplasm), encoded by k141_101_59 or k141_145_101. MetaNetX MNXR100749.
- H+ [periplasm] + Isocitrate [periplasm] => H+ [cytosol] + Isocitrate [cytosol]. Isocitrate transport in via proton symport, encoded by k141_269_375. MetaNetX MNXR100787.
- H+ [periplasm] + L-Idonate [periplasm] => H+ [cytosol] + L-Idonate [cytosol]. L-idonate transport via proton symport, reversible (periplasm) (EC 3.6.3), encoded by k141_179_9. Rhea 29571, 29572; MetaNetX MNXR100803.
- H+ [periplasm] + Indole [periplasm] => H+ [cytosol] + Indole [cytosol]. Indole transport via proton symport, irreversible (periplasm), encoded by k141_231_50 or (k141_150_241 and k141_150_242) or (k141_150_241 and k141_150_28) or (k141_231_50 and k141_29_5) or (k141_150_241 and k141_150_242 and k141_150_28). Rhea 29227, 29228; MetaNetX MNXR100835.
- H+ [periplasm] + Indole [periplasm] => H+ [cytosol] + Indole [cytosol]. Indole transport via proton symport, reversible (periplasm), encoded by k141_150_146. Rhea 29227, 29228; MetaNetX MNXR100835.
- Myo-Inositol [periplasm] + Sodium [periplasm] => Myo-Inositol [cytosol] + Sodium [cytosol]. Na+/myo-inositol symporter (periplasm), encoded by k141_146_16. MetaNetX MNXR100840.
- ATP [cytosol] + H2O [cytosol] + Isethionic acid [periplasm] => ADP [cytosol] + H+ [cytosol] + Isethionic acid [cytosol] + Phosphate [cytosol]. Isethionate transport via ABC system (periplasm), encoded by k141_216_124 or k141_231_144 or (k141_216_124 and k141_216_127) or (k141_231_143 and k141_231_144) or (k141_216_124 and k141_216_126 and k141_216_127) or (k141_231_143 and k141_231_144 and k141_231_145). MetaNetX MNXR100880.
- L-alanine-D-glutamate [periplasm] + H+ [periplasm] => L-alanine-D-glutamate [cytosol] + H+ [cytosol]. L-alanyl-D-glutamate transport in via proton symport (periplasm), encoded by k141_101_122 or k141_258_108 or k141_269_24 or k141_29_36. Rhea 35123, 35124; MetaNetX MNXR101004.
- L-alanine-L-glutamate [periplasm] + H+ [periplasm] => L-alanine-L-glutamate [cytosol] + H+ [cytosol]. L-alanyl-L-glutamate transport in via proton symport (periplasm), encoded by k141_101_122 or k141_258_108 or k141_269_24 or k141_29_36. Rhea 35131, 35132; MetaNetX MNXR101006.
- H+ [periplasm] + Lipoate [periplasm] => H+ [cytosol] + Lipoate [cytosol]. Lipoate transport via proton symport (periplasm), no gene assigned. MetaNetX MNXR101091.
- H+ [periplasm] + L-Lyxose [periplasm] => H+ [cytosol] + L-Lyxose [cytosol]. L-Lyxose transport via proton symport (periplasm), encoded by k141_212_36. MetaNetX MNXR101271.
- H+ [periplasm] + L-Lactate [periplasm] => H+ [cytosol] + L-Lactate [cytosol]. L-lactate reversible transport via proton symport (periplasm), encoded by k141_228_37 or k141_87_58. Rhea 29415, 29416; MetaNetX MNXR101277.
- 2 H+ [periplasm] + D-Malate [periplasm] => 2 H+ [cytosol] + D-Malate [cytosol]. D-Malate transport via proton symport (2 H) (periplasm), encoded by k141_61_8. Rhea 28715, 28716; MetaNetX MNXR101340.
- ATP [cytosol] + H2O [cytosol] + Maltohexaose [periplasm] => ADP [cytosol] + H+ [cytosol] + Maltohexaose [cytosol] + Phosphate [cytosol]. Maltohexaose transport via ABC system (periplasm), encoded by k141_101_27 and k141_101_28 and k141_101_29 and k141_101_30. MetaNetX MNXR101353.
- ATP [cytosol] + H2O [cytosol] + Maltopentaose [periplasm] => ADP [cytosol] + H+ [cytosol] + Maltopentaose [cytosol] + Phosphate [cytosol]. Maltopentaose transport via ABC system (periplasm), encoded by k141_101_27 and k141_101_28 and k141_101_29 and k141_101_30. MetaNetX MNXR101355.
- ATP [cytosol] + H2O [cytosol] + Maltotriose [periplasm] => ADP [cytosol] + H+ [cytosol] + Maltotriose [cytosol] + Phosphate [cytosol]. Maltotriose transport via ABC system (periplasm) (EC 3.6.3), encoded by k141_101_27 and k141_101_28 and k141_101_29 and k141_101_30. MetaNetX MNXR101358.
- ATP [cytosol] + H2O [cytosol] + Maltotetraose [periplasm] => ADP [cytosol] + H+ [cytosol] + Maltotetraose [cytosol] + Phosphate [cytosol]. Maltotetraose transport via ABC system (periplasm) (EC 3.6.3), encoded by k141_101_27 and k141_101_28 and k141_101_29 and k141_101_30. MetaNetX MNXR101360.
- ATP [cytosol] + H2O [cytosol] + Maltose [periplasm] => ADP [cytosol] + H+ [cytosol] + Maltose [cytosol] + Phosphate [cytosol]. Maltose transport via ABC system (periplasm) (EC 3.6.3.19), encoded by k141_101_27 and k141_101_28 and k141_101_29 and k141_101_30. Rhea 22132, 22133; MetaNetX MNXR101362.
- 2 H+ [periplasm] + L-Malate [periplasm] => 2 H+ [cytosol] + L-Malate [cytosol]. Malate transport via proton symport (2 H) (periplasm), encoded by k141_61_8. Rhea 29339, 29340; MetaNetX MNXR101370.
- 3 H+ [periplasm] + L-Malate [periplasm] => 3 H+ [cytosol] + L-Malate [cytosol]. Malate transport via proton symport (3 H) (periplasm), encoded by k141_101_114 or k141_101_129. MetaNetX MNXR101371.
- D-Mannose 6-phosphate [periplasm] + 2 Phosphate [cytosol] => D-Mannose 6-phosphate [cytosol] + 2 Phosphate [periplasm]. Mannose-6-phosphate transport via phosphate antiport (periplasm), encoded by k141_146_1. MetaNetX MNXR101384.
- Methanol [periplasm] <=> Methanol [cytosol]. Methanol reversible transport via diffusion (periplasm), spontaneous (no gene). Rhea 34871, 34872; MetaNetX MNXR101464.
- ATP [cytosol] + H2O [cytosol] + D-Methionine [periplasm] => ADP [cytosol] + H+ [cytosol] + D-Methionine [cytosol] + Phosphate [cytosol]. D-methionine transport via ABC system (periplasm), encoded by (k141_240_2 and k141_240_3) or (k141_240_2 and k141_240_3 and k141_240_4). Rhea 29767, 29768; MetaNetX MNXR101472.
- H+ [periplasm] + 1-O-methyl-Beta-D-glucuronate [periplasm] => H+ [cytosol] + 1-O-methyl-Beta-D-glucuronate [cytosol]. 1-O-methyl-Beta-D-glucuronate transport via proton symport (periplasm), encoded by k141_269_5.
- ATP [cytosol] + H2O [cytosol] + L-Methionine Sulfoxide [periplasm] => ADP [cytosol] + H+ [cytosol] + L-Methionine Sulfoxide [cytosol] + Phosphate [cytosol]. L-methionine S-oxide transport via ABC system (periplasm), no gene assigned. MetaNetX MNXR101482.
- ATP [cytosol] + H2O [cytosol] + L-methionine-R-sulfoxide [periplasm] => ADP [cytosol] + H+ [cytosol] + L-methionine-R-sulfoxide [cytosol] + Phosphate [cytosol]. L-methionine R-oxide transport via ABC system (periplasm), no gene assigned. MetaNetX MNXR138592.
- H+ [periplasm] + Magnesium [periplasm] => H+ [cytosol] + Magnesium [cytosol]. Magnesium transport in via proton symport (periplasm), encoded by k141_223_33. MetaNetX MNXR101553.
- H+ [periplasm] + S-Methyl-L-methionine [periplasm] => H+ [cytosol] + S-Methyl-L-methionine [cytosol]. S-methylmethionine permease (periplasm), encoded by k141_95_95. MetaNetX MNXR101658.
- ATP [cytosol] + H2O [cytosol] + Methanesulfonate [periplasm] => ADP [cytosol] + H+ [cytosol] + Methanesulfonate [cytosol] + Phosphate [cytosol]. Methanesulfonate transport via ABC system (periplasm), encoded by k141_216_124 or k141_231_144 or (k141_216_124 and k141_216_127) or (k141_231_143 and k141_231_144) or (k141_216_124 and k141_216_126 and k141_216_127) or (k141_231_143 and k141_231_144 and k141_231_145). MetaNetX MNXR101741.
- M-Xylene [periplasm] <=> M-Xylene [cytosol]. Passive diffusion, no gene assigned. MetaNetX MNXR101794.
- H+ [periplasm] + Nicotinate [periplasm] => H+ [cytosol] + Nicotinate [cytosol]. Nicotinic acid transport via proton symport  periplasm, encoded by k141_240_256. MetaNetX MNXR101858.
- H+ [periplasm] + Ammonium [cytosol] => H+ [cytosol] + Ammonium [periplasm]. Ammonia transport out via proton antiport, encoded by k141_56_51.
- NMN [periplasm] => NMN [cytosol]. NMN permease (periplasm), encoded by k141_27_55. Rhea 28482, 28483; MetaNetX MNXR101972.
- ATP [cytosol] + H2O [cytosol] + Nitrate [periplasm] => ADP [cytosol] + H+ [cytosol] + Nitrate [cytosol] + Phosphate [cytosol]. Nitrate transport via ABC system (periplasm) (EC 3.6.3.26), encoded by k141_216_127 or (k141_216_126 and k141_231_144) or (k141_231_143 and k141_231_144). Rhea 13181, 13182; MetaNetX MNXR101991.
- H+ [periplasm] + Nitrate [periplasm] => H+ [cytosol] + Nitrate [cytosol]. Nitrate transport in via proton symport (periplasm), encoded by k141_23_28. MetaNetX MNXR101993.
- 2 H+ [periplasm] + Oxaloacetate [periplasm] => 2 H+ [cytosol] + Oxaloacetate [cytosol]. Oxaloacetate transport via proton symport 2 H  periplasm, encoded by k141_61_8. MetaNetX MNXR102101.
- 2 H+ [periplasm] + Orotate [periplasm] => 2 H+ [cytosol] + Orotate [cytosol]. Orotate transport via proton symport (2 H) (periplasm), encoded by k141_61_8. Rhea 29347, 29348; MetaNetX MNXR102229.
- ATP [cytosol] + H2O [cytosol] + 1,2-didodecanoyl-sn-glycerol 3-phosphate [cytosol] => ADP [cytosol] + H+ [cytosol] + 1,2-didodecanoyl-sn-glycerol 3-phosphate [periplasm] + Phosphate [cytosol]. Phosphatidate transport via ABC system (n-C12:0, periplasm), encoded by k141_272_116. MetaNetX MNXR102304.
- ATP [cytosol] + H2O [cytosol] + 1,2-ditetradecanoyl-sn-glycerol 3-phosphate [cytosol] => ADP [cytosol] + H+ [cytosol] + 1,2-ditetradecanoyl-sn-glycerol 3-phosphate [periplasm] + Phosphate [cytosol]. Phosphatidate transport via ABC system (n-C14:0, periplasm), encoded by k141_272_116. MetaNetX MNXR102305.
- ATP [cytosol] + H2O [cytosol] + 1,2-ditetradec-7-enoyl-sn-glycerol 3-phosphate [cytosol] => ADP [cytosol] + H+ [cytosol] + 1,2-ditetradec-7-enoyl-sn-glycerol 3-phosphate [periplasm] + Phosphate [cytosol]. Phosphatidate transport via ABC system (n-C14:1, periplasm), encoded by k141_272_116. MetaNetX MNXR102306.
- ATP [cytosol] + H2O [cytosol] + 1,2-dihexadecanoyl-sn-glycerol 3-phosphate [cytosol] => ADP [cytosol] + H+ [cytosol] + 1,2-dihexadecanoyl-sn-glycerol 3-phosphate [periplasm] + Phosphate [cytosol]. Phosphatidate transport via ABC system (n-C16:0, periplasm), encoded by k141_272_116. MetaNetX MNXR102307.
- ATP [cytosol] + H2O [cytosol] + 1,2-dihexadec-9-enoyl-sn-glycerol 3-phosphate [cytosol] => ADP [cytosol] + H+ [cytosol] + 1,2-dihexadec-9-enoyl-sn-glycerol 3-phosphate [periplasm] + Phosphate [cytosol]. Phosphatidate transport via ABC system (n-C16:1, periplasm), encoded by k141_272_116. MetaNetX MNXR102308.
- ATP [cytosol] + H2O [cytosol] + 1,2-dioctadecanoyl-sn-glycerol 3-phosphate [cytosol] => ADP [cytosol] + H+ [cytosol] + 1,2-dioctadecanoyl-sn-glycerol 3-phosphate [periplasm] + Phosphate [cytosol]. Phosphatidate transport via ABC system (n-C18:0, periplasm), encoded by k141_272_116. MetaNetX MNXR102309.
- ATP [cytosol] + H2O [cytosol] + 1,2-dioctadec-11-enoyl-sn-glycerol 3-phosphate [cytosol] => ADP [cytosol] + H+ [cytosol] + 1,2-dioctadec-11-enoyl-sn-glycerol 3-phosphate [periplasm] + Phosphate [cytosol]. Phosphatidate transport via ABC system (n-C18:1, periplasm), encoded by k141_272_116. MetaNetX MNXR102310.
- Sodium [periplasm] + Phenylacetic acid [periplasm] <=> Sodium [cytosol] + Phenylacetic acid [cytosol]. Phenylacetic acid transport via sodium symport MSF, encoded by k141_101_62. MetaNetX MNXR102322.
- ATP [cytosol] + H2O [cytosol] + Phosphatidylethanolamine (didodecanoyl, n-C12:0) [cytosol] => ADP [cytosol] + H+ [cytosol] + Phosphatidylethanolamine (didodecanoyl, n-C12:0) [periplasm] + Phosphate [cytosol]. Phosphatidylethanolamine transport via ABC system (n-C12:0, periplasm), encoded by k141_272_116. MetaNetX MNXR102441.
- ATP [cytosol] + H2O [cytosol] + Phosphatidylethanolamine (ditetradecanoyl, n-C14:0) [cytosol] => ADP [cytosol] + H+ [cytosol] + Phosphatidylethanolamine (ditetradecanoyl, n-C14:0) [periplasm] + Phosphate [cytosol]. Phosphatidylethanolamine transport via ABC system (n-C14:0, periplasm), encoded by k141_272_116. MetaNetX MNXR102442.
- ATP [cytosol] + H2O [cytosol] + Phosphatidylethanolamine (ditetradec-7-enoyl, n-C14:1) [cytosol] => ADP [cytosol] + H+ [cytosol] + Phosphatidylethanolamine (ditetradec-7-enoyl, n-C14:1) [periplasm] + Phosphate [cytosol]. Phosphatidylethanolamine transport via ABC system (n-C14:1, periplasm), encoded by k141_272_116. MetaNetX MNXR102443.
- ATP [cytosol] + H2O [cytosol] + Phosphatidylethanolamine (dihexadecanoyl, n-C16:0) [cytosol] => ADP [cytosol] + H+ [cytosol] + Phosphatidylethanolamine (dihexadecanoyl, n-C16:0) [periplasm] + Phosphate [cytosol]. Phosphatidylethanolamine transport via ABC system (n-C16:0, periplasm), encoded by k141_272_116. MetaNetX MNXR102444.
- ATP [cytosol] + H2O [cytosol] + Phosphatidylethanolamine (dihexadec-9enoyl, n-C16:1) [cytosol] => ADP [cytosol] + H+ [cytosol] + Phosphatidylethanolamine (dihexadec-9enoyl, n-C16:1) [periplasm] + Phosphate [cytosol]. Phosphatidylethanolamine transport via ABC system (n-C16:1, periplasm), encoded by k141_272_116. MetaNetX MNXR102445.
- ATP [cytosol] + H2O [cytosol] + Phosphatidylethanolamine (dioctadecanoyl, n-C18:0) [cytosol] => ADP [cytosol] + H+ [cytosol] + Phosphatidylethanolamine (dioctadecanoyl, n-C18:0) [periplasm] + Phosphate [cytosol]. Phosphatidylethanolamine transport via ABC system (n-C18:0, periplasm), encoded by k141_272_116. MetaNetX MNXR102450.
- ATP [cytosol] + H2O [cytosol] + Phosphatidylethanolamine (dioctadec-11-enoyl, n-C18:1) [cytosol] => ADP [cytosol] + H+ [cytosol] + Phosphatidylethanolamine (dioctadec-11-enoyl, n-C18:1) [periplasm] + Phosphate [cytosol]. Phosphatidylethanolamine transport via ABC system (n-C18:1, periplasm), encoded by k141_272_116. MetaNetX MNXR102459.
- Phosphoenolpyruvate [periplasm] + Phosphate [cytosol] => Phosphoenolpyruvate [cytosol] + Phosphate [periplasm]. Phosphoenolpyruvate phosphate antiporter periplasm, encoded by k141_95_9. MetaNetX MNXR102490.
- N-Acetyl-D-glucosamine [periplasm] + Phosphoenolpyruvate [cytosol] => N-Acetyl-D-glucosamine 6-phosphate [cytosol] + Pyruvate [cytosol]. N-Acetyl-D-glucosamine transport via PEP:Pyr PTS  (periplasm), encoded by (k141_189_84 and k141_258_86) or (k141_189_82 and k141_189_84 and k141_89_6) or (k141_189_83 and k141_189_84 and k141_258_86) or (k141_189_82 and k141_189_83 and k141_189_84 and k141_89_6). MetaNetX MNXR95253.
- N-Acetyl-D-mannosamine [periplasm] + Phosphoenolpyruvate [cytosol] => N-Acetyl-D-mannosamine 6-phosphate [cytosol] + Pyruvate [cytosol]. N-acetyl-D-mannosamine transport via PTS  (periplasm), encoded by (k141_189_84 and k141_269_205 and k141_269_206 and k141_269_207) or (k141_189_83 and k141_189_84 and k141_269_205 and k141_269_206 and k141_269_207). MetaNetX MNXR95275.
- N-Acetylmuramate [periplasm] + Phosphoenolpyruvate [cytosol] => N-acetylmuramate 6-phosphate [cytosol] + Pyruvate [cytosol]. N-acetylmuramate transport via PEP:Pyr PTS (periplasm), encoded by (k141_189_82 and k141_189_83 and k141_189_84) or (k141_189_71 and k141_189_82 and k141_189_83 and k141_189_84). MetaNetX MNXR95278.
- Arbutin [periplasm] + Phosphoenolpyruvate [cytosol] => Arbutin 6-phosphate [cytosol] + Pyruvate [cytosol]. Arbutin transport via PEP:Pyr PTS (periplasm), encoded by (k141_145_284 and k141_189_83 and k141_189_84) or (k141_145_285 and k141_189_83 and k141_189_84). Rhea 34943, 34944; MetaNetX MNXR95932.
- L-Ascorbate [periplasm] + Phosphoenolpyruvate [cytosol] => L-ascorbate-6-phosphate [cytosol] + Pyruvate [cytosol]. L-ascorbate transport via PEP:Pyr PTS (periplasm), encoded by (k141_101_182 and k141_101_183 and k141_189_83 and k141_189_84) or (k141_101_181 and k141_101_182 and k141_101_183 and k141_189_83 and k141_189_84). MetaNetX MNXR138069.
- Cellobiose [extracellular space] + Phosphoenolpyruvate [cytosol] => 6-Phospho-beta-D-glucosyl-(1,4)-D-glucose [cytosol] + Pyruvate [cytosol]. Cellobiose transport via PEPPyr PTS, encoded by k141_189_83 or (k141_189_83 and k141_269_126) or (k141_145_285 and k141_189_83 and k141_189_84) or (k141_189_83 and k141_269_125 and k141_269_127) or (k141_189_83 and k141_269_126 and k141_269_127) or (k141_189_83 and k141_269_125 and k141_269_126 and k141_269_127) or (k141_189_83 and k141_189_84 and k141_269_125 and k141_269_126 and k141_269_127). MetaNetX MNXR96586.
- N,N'-diacetylchitobiose [periplasm] + Phosphoenolpyruvate [cytosol] => Diacetylchitobiose-6-phosphate [cytosol] + Pyruvate [cytosol]. Chitobiose transport via PEP:Pyr PTS (periplasm), encoded by k141_189_83 or (k141_189_83 and k141_189_84 and k141_269_125 and k141_269_126 and k141_269_127). MetaNetX MNXR138170.
- D-Fructose [periplasm] + Phosphoenolpyruvate [cytosol] => D-Fructose 6-phosphate [cytosol] + Pyruvate [cytosol]. Fructose transport via PEP:Pyr PTS (f6p generating) (periplasm), encoded by (k141_189_84 and k141_269_205 and k141_269_206 and k141_269_207) or (k141_189_83 and k141_189_84 and k141_269_205 and k141_269_206 and k141_269_207). MetaNetX MNXR99662.
- D-Fructose [periplasm] + Phosphoenolpyruvate [cytosol] => D-Fructose 1-phosphate [cytosol] + Pyruvate [cytosol]. D-fructose transport via PEP:Pyr PTS (periplasm), encoded by (k141_189_83 and k141_95_84) or (k141_189_84 and k141_95_82 and k141_95_84) or (k141_189_83 and k141_189_84 and k141_95_82 and k141_95_84). MetaNetX MNXR99661.
- Galactitol [periplasm] + Phosphoenolpyruvate [cytosol] => Galactitol 1-phosphate [cytosol] + Pyruvate [cytosol]. Galactitol transport via PEP:Pyr PTS (periplasm), encoded by (k141_189_83 and k141_189_84 and k141_95_159 and k141_95_160) or (k141_189_83 and k141_189_84 and k141_95_159 and k141_95_160 and k141_95_161). MetaNetX MNXR100018.
- D-Glucosamine [periplasm] + Phosphoenolpyruvate [cytosol] => D-Glucosamine 6-phosphate [cytosol] + Pyruvate [cytosol]. D-glucosamine transport via PEP:Pyr PTS (periplasm), encoded by (k141_189_84 and k141_269_205 and k141_269_206 and k141_269_207) or (k141_189_83 and k141_189_84 and k141_269_205 and k141_269_206 and k141_269_207). MetaNetX MNXR100034.
- D-Glucose [periplasm] + Phosphoenolpyruvate [cytosol] => D-Glucose 6-phosphate [cytosol] + Pyruvate [cytosol]. D-glucose transport via PEP:Pyr PTS (periplasm), encoded by (k141_189_82 and k141_189_84) or (k141_189_82 and k141_189_83 and k141_189_84) or (k141_189_82 and k141_189_84 and k141_89_6) or (k141_189_82 and k141_189_83 and k141_189_84 and k141_269_10) or (k141_189_82 and k141_189_83 and k141_189_84 and k141_89_6) or (k141_189_84 and k141_269_205 and k141_269_206 and k141_269_207) or (k141_189_83 and k141_189_84 and k141_269_205 and k141_269_206 and k141_269_207). MetaNetX MNXR100237.
- Maltose [periplasm] + Phosphoenolpyruvate [cytosol] => Maltose 6'-phosphate [cytosol] + Pyruvate [cytosol]. Maltose transport via PEP:Pyr PTS (periplasm), encoded by (k141_189_82 and k141_189_84) or (k141_189_82 and k141_189_83 and k141_189_84) or (k141_189_82 and k141_189_83 and k141_189_84 and k141_269_10). MetaNetX MNXR101363.
- 2(alpha-D-Mannosyl)-D-glycerate [periplasm] + Phosphoenolpyruvate [cytosol] => 2(alpha-D-Mannosyl-6-phosphate)-D-glycerate [cytosol] + Pyruvate [cytosol]. 2-O-alpha-mannosyl-D-glycerate transport via PEP:Pyr PTS (periplasm), encoded by k141_189_83 and k141_189_84 and k141_95_84. MetaNetX MNXR101394.
- D-Mannose [periplasm] + Phosphoenolpyruvate [cytosol] => D-Mannose 6-phosphate [cytosol] + Pyruvate [cytosol]. D-mannose transport via PEP:Pyr PTS (periplasm), encoded by (k141_189_84 and k141_269_205 and k141_269_206 and k141_269_207) or (k141_189_83 and k141_189_84 and k141_269_205 and k141_269_206 and k141_269_207). MetaNetX MNXR101401.
- D-Mannitol [periplasm] + Phosphoenolpyruvate [cytosol] => D-Mannitol 1-phosphate [cytosol] + Pyruvate [cytosol]. Mannitol transport via PEP:Pyr PTS (periplasm), encoded by (k141_189_84 and k141_87_51) or (k141_189_83 and k141_189_84 and k141_87_51) or (k141_145_45 and k141_145_46 and k141_189_83 and k141_189_84) or (k141_145_296 and k141_145_297 and k141_145_298 and k141_189_83 and k141_189_84). MetaNetX MNXR101677.
- Phosphoenolpyruvate [cytosol] + D-Sorbitol [periplasm] => Pyruvate [cytosol] + D-Sorbitol 6-phosphate [cytosol]. D-sorbitol transport via PEP:Pyr PTS (periplasm), encoded by k141_145_296 and k141_145_297 and k141_145_298 and k141_189_83 and k141_189_84. MetaNetX MNXR104290.
- Phosphoenolpyruvate [cytosol] + Sucrose [periplasm] => Pyruvate [cytosol] + Sucrose 6-phosphate [cytosol]. Sucrose transport via PEP:Pyr  (periplasm), encoded by k141_179_33 or (k141_189_82 and k141_189_83 and k141_189_84) or (k141_189_71 and k141_189_82 and k141_189_83 and k141_189_84). MetaNetX MNXR104643.
- Phosphoenolpyruvate [cytosol] + D-Tagatose [periplasm] => Pyruvate [cytosol] + D-Tagatose-1-phosphate [cytosol]. D Tagatose transport via PEPPyr PTS periplasm, encoded by k141_189_83 and k141_95_82 and k141_95_84. MetaNetX MNXR104711.
- Phosphoenolpyruvate [cytosol] + Trehalose [periplasm] => Pyruvate [cytosol] + Alpha,alpha'-Trehalose 6-phosphate [cytosol]. Trehalose transport via PEP:Pyr PTS (periplasm) (EC 2.7.1.69), encoded by k141_146_19 or (k141_179_33 and k141_189_82 and k141_189_84) or (k141_189_82 and k141_189_83 and k141_189_84) or (k141_179_33 and k141_189_82 and k141_189_83 and k141_189_84). MetaNetX MNXR104931.
- ATP [cytosol] + H2O [cytosol] + Phosphatidylglycerol (didodecanoyl, n-C12:0) [cytosol] => ADP [cytosol] + H+ [cytosol] + Phosphatidylglycerol (didodecanoyl, n-C12:0) [periplasm] + Phosphate [cytosol]. Phosphatidylglycerol transport via ABC system (n-C12:0, periplasm), encoded by k141_272_116. MetaNetX MNXR102516.
- ATP [cytosol] + H2O [cytosol] + Phosphatidylglycerol (ditetradecanoyl, n-C14:0) [cytosol] => ADP [cytosol] + H+ [cytosol] + Phosphatidylglycerol (ditetradecanoyl, n-C14:0) [periplasm] + Phosphate [cytosol]. Phosphatidylglycerol transport via ABC system (n-C14:0, periplasm), encoded by k141_272_116. MetaNetX MNXR102517.
- ATP [cytosol] + H2O [cytosol] + Phosphatidylglycerol (ditetradec-7-enoyl, n-C14:1) [cytosol] => ADP [cytosol] + H+ [cytosol] + Phosphatidylglycerol (ditetradec-7-enoyl, n-C14:1) [periplasm] + Phosphate [cytosol]. Phosphatidylglycerol transport via ABC system (n-C14:1, periplasm), encoded by k141_272_116. MetaNetX MNXR102518.
- ATP [cytosol] + H2O [cytosol] + Phosphatidylglycerol (dihexadecanoyl, n-C16:0) [cytosol] => ADP [cytosol] + H+ [cytosol] + Phosphatidylglycerol (dihexadecanoyl, n-C16:0) [periplasm] + Phosphate [cytosol]. Phosphatidylglycerol transport via ABC system (n-C16:0, periplasm), encoded by k141_272_116. MetaNetX MNXR102519.
- ATP [cytosol] + H2O [cytosol] + Phosphatidylglycerol (dihexadec-9-enoyl, n-C16:1) [cytosol] => ADP [cytosol] + H+ [cytosol] + Phosphatidylglycerol (dihexadec-9-enoyl, n-C16:1) [periplasm] + Phosphate [cytosol]. Phosphatidylglycerol transport via ABC system (n-C16:1, periplasm), encoded by k141_272_116. MetaNetX MNXR102520.
- ATP [cytosol] + H2O [cytosol] + Phosphatidylglycerol (dioctadecanoyl, n-C18:0) [cytosol] => ADP [cytosol] + H+ [cytosol] + Phosphatidylglycerol (dioctadecanoyl, n-C18:0) [periplasm] + Phosphate [cytosol]. Phosphatidylglycerol transport via ABC system (n-C18:0, periplasm), encoded by k141_272_116. MetaNetX MNXR102521.
- ATP [cytosol] + H2O [cytosol] + Phosphatidylglycerol (dioctadec-11-enoyl, n-C18:1) [cytosol] => ADP [cytosol] + H+ [cytosol] + Phosphatidylglycerol (dioctadec-11-enoyl, n-C18:1) [periplasm] + Phosphate [cytosol]. Phosphatidylglycerol transport via ABC system (n-C18:1, periplasm), encoded by k141_272_116. MetaNetX MNXR102524.
- ATP [cytosol] + H2O [cytosol] + Phosphatidylglycerophosphate (didodecanoyl, n-C12:0) [cytosol] => ADP [cytosol] + H+ [cytosol] + Phosphatidylglycerophosphate (didodecanoyl, n-C12:0) [periplasm] + Phosphate [cytosol]. Phosphatidylglycerophosphate transport via ABC system (n-C12:0, periplasm), encoded by k141_272_116. MetaNetX MNXR102550.
- ATP [cytosol] + H2O [cytosol] + Phosphatidylglycerophosphate (ditetradecanoyl, n-C14:0) [cytosol] => ADP [cytosol] + H+ [cytosol] + Phosphatidylglycerophosphate (ditetradecanoyl, n-C14:0) [periplasm] + Phosphate [cytosol]. Phosphatidylglycerophosphate transport via ABC system (n-C14:0, periplasm), encoded by k141_272_116. MetaNetX MNXR102551.
- ATP [cytosol] + H2O [cytosol] + Phosphatidylglycerophosphate (ditetradec-7-enoyl, n-C14:1) [cytosol] => ADP [cytosol] + H+ [cytosol] + Phosphatidylglycerophosphate (ditetradec-7-enoyl, n-C14:1) [periplasm] + Phosphate [cytosol]. Phosphatidylglycerophosphate transport via ABC system (n-C14:1, periplasm), encoded by k141_272_116. MetaNetX MNXR102552.
- ATP [cytosol] + H2O [cytosol] + Phosphatidylglycerophosphate (dihexadecanoyl, n-C16:0) [cytosol] => ADP [cytosol] + H+ [cytosol] + Phosphatidylglycerophosphate (dihexadecanoyl, n-C16:0) [periplasm] + Phosphate [cytosol]. Phosphatidylglycerophosphate transport via ABC system (n-C16:0, periplasm), encoded by k141_272_116. MetaNetX MNXR102553.
- ATP [cytosol] + H2O [cytosol] + Phosphatidylglycerophosphate (dihexadec-9-enoyl, n-C16:1) [cytosol] => ADP [cytosol] + H+ [cytosol] + Phosphatidylglycerophosphate (dihexadec-9-enoyl, n-C16:1) [periplasm] + Phosphate [cytosol]. Phosphatidylglycerophosphate transport via ABC system (n-C16:1, periplasm), encoded by k141_272_116. MetaNetX MNXR102554.
- ATP [cytosol] + H2O [cytosol] + Phosphatidylglycerophosphate (dioctadecanoyl, n-C18:0) [cytosol] => ADP [cytosol] + H+ [cytosol] + Phosphatidylglycerophosphate (dioctadecanoyl, n-C18:0) [periplasm] + Phosphate [cytosol]. Phosphatidylglycerophosphate transport via ABC system (n-C18:0, periplasm), encoded by k141_272_116. MetaNetX MNXR102555.
- ATP [cytosol] + H2O [cytosol] + Phosphatidylglycerophosphate (dioctadec-11-enoyl, n-C18:1) [cytosol] => ADP [cytosol] + H+ [cytosol] + Phosphatidylglycerophosphate (dioctadec-11-enoyl, n-C18:1) [periplasm] + Phosphate [cytosol]. Phosphatidylglycerophosphate transport via ABC system (n-C18:1, periplasm), encoded by k141_272_116. MetaNetX MNXR102558.
- 3 Sodium [periplasm] + Phosphate [periplasm] => 3 Sodium [cytosol] + Phosphate [cytosol]. Phosphate transport in via three Na+ symporter (periplasm), encoded by k141_101_9. MetaNetX MNXR102874.
- Sodium [periplasm] + (R)-Pantothenate [periplasm] => Sodium [cytosol] + (R)-Pantothenate [cytosol]. Pantothenate sodium symporter (periplasm), encoded by k141_150_234. Rhea 29927, 29928; MetaNetX MNXR103054.